One subsystem of Homo sapiens (SystemsBioinformatics/ecmtool), a genome-scale metabolic model of Homo sapiens: 5 reactions and 9 genes.

1. Gamma-glutamylcyclotransferase
   5 L Glutamyl L alanine C8H13N2O5 [extracellular space] → 5-Oxoproline [cytosol] + L-Alanine [cytosol]
   Genes: GGCT

2. 5-Oxoproline amidohydrolase (ATP-hydrolysing) (ir), EC 3.5.2.9
   5-Oxoproline + ATP C10H12N5O13P3 + 2 H2O → ADP C10H12N5O10P2 + L-Glutamate + H+ + Phosphate  (cytosol)
   Genes: OPLAH

3. Gamma-glutamylcysteine synthetase, EC 6.3.2.2
   ATP C10H12N5O13P3 + L-Cysteine + L-Glutamate → ADP C10H12N5O10P2 + Gamma-L-Glutamyl-L-cysteine + H+ + Phosphate  (cytosol)
   Genes: GCLM and GCLC

4. Glutathione synthetase, EC 6.3.2.3
   ATP C10H12N5O13P3 + Gamma-L-Glutamyl-L-cysteine + Glycine → ADP C10H12N5O10P2 + Reduced glutathione + H+ + Phosphate  (cytosol)
   Genes: GSS

5. Glutathione peridoxase, EC 1.11.1.9
   2 Reduced glutathione + Hydrogen peroxide → Oxidized glutathione + 2 H2O  (cytosol)
   Genes: PRDX2 or GPX1 or GPX1 or PRDX1 or PRDX2 or PRDX1 or PRDX1 or GPX4 or PRDX2

Genes: GGCT, GCLM, GCLC, PRDX2, GPX1, PRDX1, GPX4, GSS, OPLAH

Subsystem: Glutathione Metabolism